One subsystem of AGORA2 Cutibacterium acnes HL002PA3, a genome-scale metabolic model of Cutibacterium acnes HL002PA3, version 2.01: 4 reactions and 14 genes.

1. NADH:asparagusate oxidoreductase
   Asparagusate + proton + Nicotinamide adenine dinucleotide - reduced ⇌ 3-Mercapto-2-mercaptomethylpropanoate + Nicotinamide adenine dinucleotide  (cytosol)
   Genes: WP_002537855.1

2. NADPH protein-disulfide oxidoreductase
   Nicotinamide adenine dinucleotide phosphate + Protein dithiol ⇌ proton + Nicotinamide adenine dinucleotide phosphate - reduced + Protein disulfide  (cytosol)
   Genes: HMPREF9615_RS01570 or HMPREF9615_RS09595 or HMPREF9615_RS08495 or HMPREF9615_RS09015 or HMPREF9615_RS05025 or HMPREF9615_RS10140 or HMPREF9615_RS08095 or HMPREF9615_RS11100 or HMPREF9615_RS10185
   MetaNetX MNXR7442

3. triphosphoribosyl-dephospho-CoA synthase
   ATP + Dephospho-CoA + proton ⇌ Adenine + 2-(5-triphosphoribosyl)-3-dephospho-CoA  (cytosol)
   Genes: WP_002514629.1 or HMPREF9615_RS02540 or HMPREF9615_RS10675

4. Peptide-methionine thioredoxin-disulfide S-oxidoreductase
   Water + Peptide-L-methionine + Oxidized thioredoxin ⇌ Peptide-L-methionine (R)-S-oxide + Reduced thioredoxin  (cytosol)
   Genes: HMPREF9615_RS02885
   MetaNetX MNXR85179

Subsystem: Others